rm_A_aegypti (natJimenez/eukaryo_methods): Purine metabolism
Organism: an organism or community that the file does not name
50 reactions and 116 genes.
The model file names no subsystems; reactions are grouped by the subsystem or pathway that their identifiers have in BiGG, VMH, KEGG or MetaCyc, so a group may be only a fragment of its pathway.

- (S)-(+)-allantoin + H2O -> allantoate + H+ in the system. allantoinase (EC 3.5.2.5), encoded by XP_001658560.1. Rhea 17030; KEGG R02425.
- allantoate + H2O -> (S)-ureidoglycolate + urea in the system. allantoicase (EC 3.5.3.4), encoded by XP_001657333.2. Rhea 11017; KEGG R02422.
- ATP + Nucleoside-Diphosphates -> ADP + Nucleoside-Triphosphates in the system. nucleoside diphosphate kinase;ribonucleoside-diphosphate kinase (EC 2.7.4.6), encoded by XP_001662512.1 or XP_021699336.1. Rhea 18114; KEGG R00331.
- ATP + GDP -> ADP + GTP in the system. GDP kinase (EC 2.7.4.6), encoded by XP_001649167.1 or XP_001662512.1 or XP_021699336.1. Rhea 27687; KEGG R00330.
- ATP + H+ + sulfate <-> adenosine 5'-phosphosulfate + diphosphate in the system. sulfate adenylyltransferase;ATP sulfurylase (EC 2.7.7.4), encoded by XP_001651261.1 or XP_011493325.1 or XP_011493540.1 or XP_021702919.1 or XP_021702920.1 or XP_021705882.1 or XP_021705883.1 or XP_021709274.1 or XP_021709275.1 or XP_021709276.1 or XP_021712602.1. Rhea 18136; KEGG R00529.
- adenosine 5'-phosphosulfate + ATP -> ADP + 3'-phosphoadenylyl-sulfate + H+ in the system. adenylyl-sulfate kinase;APS kinase;adenylylsulfate kinase (EC 2.7.1.25), encoded by XP_021705882.1 or XP_021705883.1. Rhea 24155; KEGG R00509.
- oxygen + urate + H2O -> (S)-5-hydroxyisourate + hydrogen peroxide in the system. urate hydroxylase (EC 1.7.3.3), encoded by XP_001654930.1. Rhea 21369; KEGG R02106.
- ATP + L-aspartate + 5-amino-1-(5-phospho-D-ribosyl)imidazole-4-carboxylate -> ADP + 5'-phosphoribosyl-4-(N-succinocarboxamide)-5-aminoimidazole + H+ + phosphate in the system. phosphoribosylaminoimidazole-succinocarboxamide synthase;phosphoribosylamidoimidazole-succinocarboxamide synthetase (EC 6.3.2.6), encoded by XP_001657043.1. Rhea 22628; KEGG R04591.
- 5'-phosphoribosyl-4-(N-succinocarboxamide)-5-aminoimidazole <-> 5-amino-1-(5-phospho-D-ribosyl)imidazole-4-carboxamide + fumarate in the system. 5'-phosphoribosyl-4-(N-succinocarboxamide)-5-aminoimidazole lyase;SAICAR lyase;adenylosuccinate lyase (EC 4.3.2.2), encoded by XP_021694181.1. Rhea 23923; KEGG R04559.
- 5-amino-1-(5-phospho-D-ribosyl)imidazole-4-carboxamide + FORMYL-THF-GLU-N <-> 5-formamido-1-(5-phospho-D-ribosyl)-imidazole-4-carboxamide + THF-GLU-N in the system. phosphoribosylaminoimidazolecarboxamide formyltransferase;aminoimidazole carboxamide ribonucleotide formyltransferase;AICAR transformylase (EC 2.1.2.3), encoded by XP_001662952.2. Rhea 22195; KEGG R04560.
- IMP + H2O <-> 5-formamido-1-(5-phospho-D-ribosyl)-imidazole-4-carboxamide in the system. inosine monophosphate cyclohydrolase;IMP cyclohydrolase (EC 3.5.4.10), encoded by XP_001662952.2. Rhea 18448; KEGG R01127.
- N1-(5-phospho-beta-D-ribosyl)glycinamide + FORMYL-THF-GLU-N <-> N2-formyl-N1-(5-phospho-beta-D-ribosyl)glycinamide + H+ + THF-GLU-N in the system. phosphoribosylglycinamide formyltransferase (EC 2.1.2.2), encoded by XP_001660978.1 or XP_021711919.1. Rhea 15056; KEGG R04325.
- N2-formyl-N1-(5-phospho-beta-D-ribosyl)glycinamide + ATP + L-glutamine + H2O -> 2-(formamido)-N1-(5-phospho-beta-D-ribosyl)acetamidine + ADP + L-glutamate + H+ + phosphate in the system. phosphoribosylformylglycinamidine synthase;phosphoribosylformylglycinamidine synthetase;phosphoribosylformylglycinamide synthetase (EC 6.3.5.3), encoded by XP_001650832.1. Rhea 17129; KEGG R04463.
- 2-(formamido)-N1-(5-phospho-beta-D-ribosyl)acetamidine + ATP -> 5-amino-1-(5-phospho-beta-D-ribosyl)imidazole + ADP + H+ + phosphate in the system. phosphoribosylaminoimidazole synthetase;phosphoribosylformylglycinamidine cyclo-ligase;phosphoribosylformylglycinamide cyclo-ligase (EC 6.3.3.1), encoded by XP_001660978.1 or XP_021711919.1. Rhea 23033; KEGG R04208.
- 5-amino-1-(5-phospho-D-ribosyl)imidazole-4-carboxylate + 2 H+ <-> 5-amino-1-(5-phospho-beta-D-ribosyl)imidazole + CO2 in the system. phosphoribosylaminoimidazole carboxylase (EC 4.1.1.21), encoded by XP_001657043.1. Rhea 10794; KEGG R04209.
- 5-phospho-beta-D-ribosylamine + L-glutamate + diphosphate <-> L-glutamine + 5-phospho-alpha-D-ribose 1-diphosphate + H2O in the system. amidophosphoribosyltransferase;phosphoribosylpyrophosphate amidotransferase (EC 2.4.2.14), encoded by XP_001657045.2 or XP_021694877.1. Rhea 14908; KEGG R01072.
- ATP + L-glutamine + H2O + XMP -> AMP + L-glutamate + GMP + diphosphate + 2 H+ in the system. GMP synthase;xanthosine-5'-phosphate:L-glutamine amido-ligase (AMP-forming) (EC 6.3.5.2), encoded by XP_021700843.1 or XP_021700844.1. Rhea 11681; KEGG R01231.
- GMP + H2O -> guanosine + phosphate in the system. 5'-GMP-nucleotidase;guanosine-5'-phosphate phosphohydrolase;GMP 5'-nucleotidase (EC 3.1.3.5), encoded by XP_021694817.1 or XP_021694818.1 or XP_021694819.1. Rhea 27715; KEGG R01227.
- guanosine + phosphate <-> guanine + alpha-D-ribose-1-phosphate in the system. guanosine phosphorylase (EC 2.4.2.15, 2.4.2.1), encoded by XP_001661167.1 or XP_021696111.1. Rhea 13236; KEGG R02147.
- inosine + phosphate <-> hypoxanthine + alpha-D-ribose-1-phosphate in the system. inosine phosphorylase (EC 2.4.2.1), encoded by XP_001661167.1 or XP_021696111.1. PMID 11337031. Rhea 27649; KEGG R01863.
- 2'-deoxyinosine + phosphate <-> 2-deoxy-alpha-D-ribose 1-phosphate + hypoxanthine in the system. deoxyinosine phosphorylase (EC 2.4.2.1), encoded by XP_001661167.1 or XP_021696111.1. Rhea 27753; KEGG R02748.
- 2'-deoxyguanosine + phosphate <-> 2-deoxy-alpha-D-ribose 1-phosphate + guanine in the system. deoxyguanosine phosphorylase (EC 2.4.2.1), encoded by XP_001661167.1 or XP_021696111.1. Rhea 27741; KEGG R01969.
- guanine + H+ + H2O -> ammonium + xanthine in the system. guanine deaminase (EC 3.5.4.3), encoded by XP_021693845.1. Rhea 14666; KEGG R01676.
- ATP + GMP <-> ADP + GDP in the system. guanylate kinase;GMP kinase (EC 2.7.4.8), encoded by XP_001654411.2 or XP_001661287.1 or XP_021694498.1 or XP_021694499.1 or XP_021694500.1 or XP_021694501.1 or XP_021694502.1 or XP_021694503.1 or XP_021694504.1 or XP_021694505.1 or XP_021694506.1 or XP_021694507.1 or XP_021694508.1 or XP_021694509.1 or XP_021694511.1 or XP_021694512.1 or XP_021694513.1 or XP_021701676.1 or XP_021701677.1 or XP_021701678.1 or XP_021701679.1 or XP_021701809.1 or XP_021701810.1 or XP_021701811.1 or XP_021701812.1 or XP_021701813.1 or XP_021701814.1 or XP_021701815.1 or XP_021704369.1 or XP_021704370.1 or XP_021704371.1 or XP_021704372.1 or XP_021704373.1 or XP_021704374.1 or XP_021704375.1 or XP_021704376.1 or XP_021704377.1 or XP_021704378.1 or XP_021704379.1 or XP_021708765.1 or XP_021708766.1 or XP_021708767.1 or XP_021708769.1 or XP_021708770.1 or XP_021708771.1. Rhea 20780; KEGG R00332.
- adenine + 5-phospho-alpha-D-ribose 1-diphosphate -> AMP + diphosphate in the system. adenine phosphoribosyltransferase (EC 2.4.2.7), encoded by XP_001664324.1. Rhea 16609; KEGG R00190.
- adenylo-succinate <-> AMP + fumarate in the system. adenylosuccinate lyase (EC 4.3.2.2), encoded by XP_021694181.1. Rhea 16856; KEGG R01083.
- ADP-D-ribose + H2O -> AMP + CPD-15317 + 2 H+ in the system. ADP-ribose pyrophosphatase;ADP-ribose pyrophosphohydrolase;ADP-sugar pyrophosphatase (EC 3.6.1.53, 3.6.1.13), encoded by XP_021705976.1. Rhea 10413; KEGG R01054.
- GTP + H2O -> GDP + H+ + phosphate in the system. GTPase;GTPase, ribosome-stimulated;GTP phosphatase;GTP phosphohydrolase;GTP triphosphatase (EC 3.6.5.1, 3.6.5.2, 3.6.5.3, 3.6.5.4, 3.6.5.5, 3.6.5.6, 3.6.1.15), encoded by XP_001648056.1 or XP_001655915.2 or XP_001659326.1 or XP_021697537.1 or XP_021709805.1. Rhea 19670; KEGG R00335.
- ATP + H2O -> ADP + H+ + phosphate in the system. ATPase;ATP phosphatase;RadD ATPase;ATP triphosphatase (EC 3.6.1.15, 3.6.1.3), encoded by XP_001654823.1 or XP_021697537.1. Rhea 13065; KEGG R00086.
- AMP + H2O -> adenosine + phosphate in the system. 5'-AMP nucleotidase;AMP 5'-nucleotidase;AMP phosphohydrolase;AMP phosphatase (EC 3.1.3.5), encoded by XP_001648679.1 or XP_001651903.1 or XP_001651910.2 or XP_001661611.2 or XP_021695477.1 or XP_021697236.1 or XP_021697237.1 or XP_021697238.1 or XP_021697239.1 or XP_021697241.1 or XP_021704325.1 or XP_021704326.1. Rhea 29376; KEGG R00183.
- adenosine + ATP -> ADP + AMP + H+ in the system. adenosine kinase (EC 2.7.1.20), encoded by XP_001652432.2 or XP_001654167.1. Rhea 20825; KEGG R00185.
- ADP + Red-Thioredoxin -> dADP + Ox-Thioredoxin + H2O in the system. ADP reductase (EC 1.17.4.1), encoded by XP_001654749.2 or XP_021694283.1 or XP_021698924.1. Rhea 28036; KEGG R02017.
- ATP + dADP -> ADP + dATP in the system. dADP kinase (EC 2.7.4.6), encoded by XP_001662512.1 or XP_021699336.1. Rhea 27675; KEGG R01137.
- AMP + ATP <-> 2 ADP in the system. AMP kinase;adenylate kinase (EC 2.7.4.3), encoded by XP_001649167.1 or XP_001662844.1 or XP_021702935.1. Rhea 12973; KEGG R00127.
- GDP + Red-Thioredoxin -> dGDP + Ox-Thioredoxin + H2O in the system. GDP reductase (EC 1.17.4.1), encoded by XP_001654749.2 or XP_021694283.1 or XP_021698924.1. Rhea 28032; KEGG R02019.
- ATP + dGDP -> ADP + dGTP in the system. dGDP kinase (EC 2.7.4.6), encoded by XP_001649167.1 or XP_001662512.1 or XP_021699336.1. Rhea 27691; KEGG R01857.
- ATP + dGMP <-> ADP + dGDP in the system. dGMP kinase;deoxyguanylate kinase (EC 2.7.4.13, 2.7.4.12), encoded by XP_001654411.2 or XP_001661287.1 or XP_021694498.1 or XP_021694499.1 or XP_021694500.1 or XP_021694501.1 or XP_021694502.1 or XP_021694503.1 or XP_021694504.1 or XP_021694505.1 or XP_021694506.1 or XP_021694507.1 or XP_021694508.1 or XP_021694509.1 or XP_021694511.1 or XP_021694512.1 or XP_021694513.1 or XP_021701676.1 or XP_021701677.1 or XP_021701678.1 or XP_021701679.1 or XP_021701809.1 or XP_021701810.1 or XP_021701811.1 or XP_021701812.1 or XP_021701813.1 or XP_021701814.1 or XP_021701815.1 or XP_021704369.1 or XP_021704370.1 or XP_021704371.1 or XP_021704372.1 or XP_021704373.1 or XP_021704374.1 or XP_021704375.1 or XP_021704376.1 or XP_021704377.1 or XP_021704378.1 or XP_021704379.1 or XP_021708765.1 or XP_021708766.1 or XP_021708767.1 or XP_021708769.1 or XP_021708770.1 or XP_021708771.1. Rhea 12698; KEGG R02090.
- 5-phospho-beta-D-ribosylamine + ATP + glycine -> N1-(5-phospho-beta-D-ribosyl)glycinamide + ADP + H+ + phosphate in the system. phosphoribosylglycinamide ligase;phosphoribosylglycinamidine synthetase;phosphoribosylaminemdashglycine ligase (EC 6.3.4.13), encoded by XP_001660978.1 or XP_021711919.1. Rhea 17453; KEGG R04144.
- adenosine 3'-monophosphate + H2O -> adenosine + phosphate in the system. adenosine 3' nucleotidase;adenosine 3'-phosphate phosphohydrolase;3'AMP phosphatase (EC 3.1.3.6), encoded by XP_021695477.1. PMID 15489502. Rhea 27901; KEGG R01562.
- AMP + H+ + H2O -> ammonium + IMP in the system. AMP deaminase (EC 3.5.4.17, 3.5.4.6), encoded by XP_021695153.1 or XP_021695154.1 or XP_021695155.1 or XP_021695156.1 or XP_021695157.1 or XP_021695158.1 or XP_021695159.1. Rhea 14778; KEGG R00181.
- GTP + IMP + L-aspartate -> adenylo-succinate + GDP + 2 H+ + phosphate in the system. adenylosuccinate synthase;adenylosuccinate synthetase (EC 6.3.4.4), encoded by XP_001656488.1. Rhea 15753; KEGG R01135.
- IMP + NAD+ + H2O <-> NADH + H+ + XMP in the system. inosine-5'-monophosphate dehydrogenase;inosine 5'-monophosphate dehydrogenase;IMP dehydrogenase (EC 1.1.1.205), encoded by XP_001653775.1. Rhea 11711; KEGG R01130.
- H2O + XMP -> phosphate + xanthosine in the system. XMP phosphohydrolase;XMP 5'-nucleotidase (EC 3.1.3.5), encoded by XP_001648679.1 or XP_001651903.1 or XP_001651910.2 or XP_001661611.2 or XP_021694817.1 or XP_021694818.1 or XP_021694819.1 or XP_021697236.1 or XP_021697237.1 or XP_021697238.1 or XP_021697239.1 or XP_021697241.1 or XP_021704325.1 or XP_021704326.1. Rhea 28531; KEGG R02719.
- phosphate + xanthosine -> alpha-D-ribose-1-phosphate + xanthine in the system. xanthosine phosphorylase;purine nucleoside phosphorylase (EC 2.4.2.1), encoded by XP_001661167.1 or XP_021696111.1. PMID 11337031, 12180982. Rhea 27639; KEGG R02297.
- IMP + H2O -> inosine + phosphate in the system. inosine-5'-phosphate phosphohydrolase;IMP 5'-nucleotidase;inosine-5'-phosphate nucleotidase;IMP phosphatase;inosine 5'-phosphate 5' nucleotidase (EC 3.1.3.99, 3.1.3.5), encoded by XP_021694817.1 or XP_021694818.1 or XP_021694819.1 or XP_021695477.1. Rhea 27719; KEGG R01126.
- ATP + 2'-deoxyadenosine -> ADP + dAMP + H+ in the system. 2'-deoxyadenosine kinase;2'-deoxyadenosine kinase (ATP) (EC 2.7.1.74, 2.7.1.76, 2.7.1.145), encoded by XP_001657341.1 or XP_001657342.1. Rhea 23453; KEGG R02089.
- ATP + dAMP -> ADP + dADP in the system. dAMP kinase (EC 2.7.4.13, 2.7.4.11), encoded by XP_001662844.1 or XP_021702935.1. Rhea 23101; KEGG R01547.
- dAMP + H2O -> 2'-deoxyadenosine + phosphate in the system. dAMP phosphohydrolase;dAMP phosphatase (EC 3.1.3.89), encoded by XP_021695477.1. PMID 15489502. Rhea 29374; KEGG R02088.
- dGMP + H2O -> 2'-deoxyguanosine + phosphate in the system. dGMP 5'-phosphate phosphohydrolase;dGMP phosphatase (EC 3.1.3.89), encoded by XP_021695477.1. PMID 15489502. Rhea 29382; KEGG R01968.
- ATP + 2'-deoxyguanosine -> ADP + dGMP + H+ in the system. 2'-deoxyguanosine kinase;2'-deoxyguanosine kinase (ATP) (EC 2.7.1.74, 2.7.1.113, 2.7.1.145), encoded by XP_001657341.1 or XP_001657342.1. Rhea 19202; KEGG R01967.